One subsystem of EMBL GEMs Ruminococcus flavefaciens XPD3002, a genome-scale metabolic model of Ruminococcus flavefaciens XPD3002: 22 reactions and 23 genes.
The model file names no subsystems; reactions are grouped by the subsystem or pathway that their identifiers have in BiGG, VMH, KEGG or MetaCyc, so a group may be only a fragment of its pathway.

reaction | equation | compartment | EC | gene rule | PMID
Adenylosuccinate synthase | L-Aspartate + GTP + IMP → N6-(1,2-Dicarboxyethyl)-AMP + GDP + 2 H+ + Phosphate | cytosol | 6.3.4.4 | WP_075422999.1 or WP_075424010.1 | -
Adenylsuccinate lyase | N6-(1,2-Dicarboxyethyl)-AMP ⇌ AMP + Fumarate | cytosol | 4.3.2.2 | WP_075423458.1 | -
Adenylosuccinate lyase | (S)-2-[5-Amino-1-(5-phospho-D-ribosyl)imidazole-4-carboxamido]succinate ⇌ 5-Amino-1-(5-Phospho-D-ribosyl)imidazole-4-carboxamide + Fumarate | cytosol | 4.3.2.2 | WP_075423458.1 | -
Phosphoribosylaminoimidazolecarboxamide formyltransferase | 10-Formyltetrahydrofolate + 5-Amino-1-(5-Phospho-D-ribosyl)imidazole-4-carboxamide ⇌ 5-Formamido-1-(5-phospho-D-ribosyl)imidazole-4-carboxamide + 5,6,7,8-Tetrahydrofolate | cytosol | 2.1.2.3 | WP_075425046.1 | -
IMP cyclohydrolase | H2O + IMP ⇌ 5-Formamido-1-(5-phospho-D-ribosyl)imidazole-4-carboxamide | cytosol | 3.5.4.10 | WP_075425046.1 | -
Phosphoribosylglycinamide formyltransferase | 10-Formyltetrahydrofolate + N1-(5-Phospho-D-ribosyl)glycinamide ⇌ N2-Formyl-N1-(5-phospho-D-ribosyl)glycinamide + H+ + 5,6,7,8-Tetrahydrofolate | cytosol | 2.1.2.2 | WP_075425052.1 | -
Phosphoribosylformylglycinamidine synthase | ATP + N2-Formyl-N1-(5-phospho-D-ribosyl)glycinamide + L-Glutamine + H2O → ADP + 2-(Formamido)-N1-(5-phospho-D-ribosyl)acetamidine + L-Glutamate + H+ + Phosphate | cytosol | 6.3.5.3 | WP_075423061.1 | -
Phosphoribosylaminoimidazole synthase | ATP + 2-(Formamido)-N1-(5-phospho-D-ribosyl)acetamidine → ADP + 5-amino-1-(5-phospho-D-ribosyl)imidazole + 2 H+ + Phosphate | cytosol | 6.3.3.1 | WP_075425056.1 | -
Aspartate carbamoyltransferase | L-Aspartate + Carbamoyl phosphate → N-Carbamoyl-L-aspartate + H+ + Phosphate | cytosol | 2.1.3.2 | - | -
Dihydroorotase | (S)-Dihydroorotate + H2O ⇌ N-Carbamoyl-L-aspartate + H+ | cytosol | 3.5.2.3 | WP_075423625.1 | -
CTP synthase (glutamine) | ATP + L-Glutamine + H2O + UTP → ADP + CTP + L-Glutamate + 2 H+ + Phosphate | cytosol | 6.3.4.2 | WP_075423691.1 | -
Dihydroorotic acid (menaquinone-8) | (S)-Dihydroorotate + Menaquinone 8 → Menaquinol 8 + Orotate | cytosol | - | WP_075423720.1 and WP_075423721.1 | -
Orotate phosphoribosyltransferase | Orotidine 5'-phosphate + Diphosphate ⇌ Orotate + 5-Phospho-alpha-D-ribose 1-diphosphate | cytosol | 2.4.2.10 | WP_075425142.1 | -
Glutamine phosphoribosyldiphosphate amidotransferase | L-Glutamine + H2O + 5-Phospho-alpha-D-ribose 1-diphosphate → L-Glutamate + Diphosphate + 5-Phospho-beta-D-ribosylamine | cytosol | 2.4.2.14 | WP_075423696.1 or WP_075424108.1 or WP_075425057.1 | -
Phosphoribosylglycinamide synthase | ATP + Glycine + 5-Phospho-beta-D-ribosylamine ⇌ ADP + N1-(5-Phospho-D-ribosyl)glycinamide + H+ + Phosphate | cytosol | 6.3.4.13 | WP_075425042.1 | -
GAR transformylase-T | ATP + Formate + N1-(5-Phospho-D-ribosyl)glycinamide → ADP + N2-Formyl-N1-(5-phospho-D-ribosyl)glycinamide + H+ + Phosphate | cytosol | 2.1.2.- | WP_082334843.1 | -
Dihydoorotic acid dehydrogenase  irreversible | (S)-Dihydroorotate + O2 → Hydrogen peroxide + Orotate | cytosol | 1.3.99.11 | WP_075423720.1 and WP_075423721.1 | -
IMP dehydrogenase | H2O + IMP + Nicotinamide adenine dinucleotide → H+ + Nicotinamide adenine dinucleotide - reduced + Xanthosine 5'-phosphate | cytosol | 1.1.1.205 | WP_075423492.1 or WP_075425175.1 | -
GMP synthase | ATP + L-Glutamine + H2O + Xanthosine 5'-phosphate → AMP + L-Glutamate + GMP + 2 H+ + Diphosphate | cytosol | 6.3.5.2 | WP_075424339.1 | -
Guanylate kinase  GMPdATP | DATP + GMP ⇌ DADP + GDP | cytosol | 2.7.4.8 | WP_075425602.1 | -
Orotidine-5'-phosphate decarboxylase | H+ + Orotidine 5'-phosphate → CO2 + UMP | cytosol | 4.1.1.23 | WP_075423626.1 | -
Phosphoribosylaminoimidazolesuccinocarboxamide synthase | 5-amino-1-(5-phospho-D-ribosyl)imidazole-4-carboxylate + L-Aspartate + ATP → (S)-2-[5-Amino-1-(5-phospho-D-ribosyl)imidazole-4-carboxamido]succinate + ADP + H+ + Phosphate | cytosol | 6.3.2.6 | WP_075425058.1 | -

Subsystem: Purine and Pyrimidine Biosynthesis